700097 (SBRG/Pseudomonas_putida_GEMs): Vitamins and Cofactor Biosynthesis
Organism: an organism or community that the file does not name
5 reactions and 5 genes.
The model file names no subsystems; reactions are grouped by the subsystem or pathway that their identifiers have in BiGG, VMH, KEGG or MetaCyc, so a group may be only a fragment of its pathway.

- Adenosyl-cobyric acid + 1-Aminopropan-2-ol + ATP => Adenosyl cobinamide + ADP + H+ + Phosphate in the cytosol. adenosylcobinamide phosphate synthase (EC 6.3.1.10), encoded by PP_1676 and PP_1675.
- Adenosyl-cobyric acid + D-1-Aminopropan-2-ol O-phosphate + ATP => Adenosyl cobinamide phosphate + ADP + H+ + Phosphate in the cytosol. adenosylcobinamide phosphate synthase (EC 6.3.1.10), encoded by PP_1676 and PP_1675.
- 2 ATP + Cobyrinate + 2 L-Glutamine + H2O => 2 ADP + Cob(II)yrinate a,c diamide + 2 L-Glutamate + H+ + Diphosphate in the cytosol. Cob(II)yrinate a,c-diamide synthase (glutamine-hydrolysing), encoded by 12633_01240.
- 2 Cob(II)yrinate a,c diamide + NADH => 2 Cob(I)yrinate a,c diamide + H+ + NAD+ in the cytosol. cob II yrinic acid a c diamide reductase, encoded by PP_1674.
- S-Adenosyl-L-methionine + Cobalt-precorrin 5 + H2O => Acetaldehyde + S-Adenosyl-L-homocysteine + Cobalt-precorrin 6 + H+ in the cytosol. Precorrin-5 C1-methyltransferase (EC 2.1.1.-), encoded by 12633_04953.

Genes: PP_1676, PP_1675, PP_1674, 12633_01240, 12633_04953